bin2_SPAdes_re-assembly_contigs.fa_assembly.RAST.mdl (vicru93/Community-scale-metabolic-modelling-in-AD), a genome-scale metabolic model of an organism or community that the file does not name: subsystems with one or two reactions
The model file names no subsystems; reactions are grouped by the subsystem or pathway that their identifiers have in BiGG, VMH, KEGG or MetaCyc, so a group may be only a fragment of its pathway.

- H2O + gly-asp-L ⇌ Glycine + L-Aspartate in the cytosol. aminopeptidase (EC 3.4.13.18), encoded by (bin2_SPAdes_re-assembly_contigs.fa_assembly.RAST.CDS.1303 and bin2_SPAdes_re-assembly_contigs.fa_assembly.RAST.CDS.1303_mRNA) or bin2_SPAdes_re-assembly_contigs.fa_assembly.RAST.CDS.1956 or bin2_SPAdes_re-assembly_contigs.fa_assembly.RAST.CDS.1956.
- H2O + gly-glu-L ⇌ L-Glutamate + Glycine in the cytosol. methionyl aminopeptidase, encoded by (bin2_SPAdes_re-assembly_contigs.fa_assembly.RAST.CDS.1303 and bin2_SPAdes_re-assembly_contigs.fa_assembly.RAST.CDS.1303_mRNA) or bin2_SPAdes_re-assembly_contigs.fa_assembly.RAST.CDS.1956 or bin2_SPAdes_re-assembly_contigs.fa_assembly.RAST.CDS.1956.
Subsystem: Amino Acid Metabolism

- D-Arabinose5-phosphate ⇌ D-Ribulose5-phosphate in the cytosol. D-arabinose-5-phosphate aldose-ketose-isomerase (EC 5.3.1.13), encoded by bin2_SPAdes_re-assembly_contigs.fa_assembly.RAST.CDS.1818_mRNA and bin2_SPAdes_re-assembly_contigs.fa_assembly.RAST.CDS.1818.
Subsystem: superpathway of (Kdo)2-lipid A biosynthesis

- ATP + Acetate ⇌ ADP + Acetylphosphate in the cytosol. ATP:acetate phosphotransferase (EC 2.7.2.15, 2.7.2.1), encoded by bin2_SPAdes_re-assembly_contigs.fa_assembly.RAST.CDS.639_mRNA and bin2_SPAdes_re-assembly_contigs.fa_assembly.RAST.CDS.639.
Subsystem: Taurine and hypotaurine metabolism

- S-Dihydroorotate + Menaquinone 8 → Orotate + Menaquinol 8 in the cytosol. dihydroorotic acid (menaquinone-8) (EC 1.3.3.1), encoded by bin2_SPAdes_re-assembly_contigs.fa_assembly.RAST.CDS.475_mRNA and bin2_SPAdes_re-assembly_contigs.fa_assembly.RAST.CDS.475.
- H+ + dATP + GMP ⇌ GDP + dADP in the cytosol. guanylate kinase (GMP:dATP), encoded by bin2_SPAdes_re-assembly_contigs.fa_assembly.RAST.CDS.279 and bin2_SPAdes_re-assembly_contigs.fa_assembly.RAST.CDS.279_mRNA.
Subsystem: Purine and Pyrimidine Biosynthesis

- NAD + CoA + Acetaldehyde ⇌ NADH + Acetyl-CoA + H+ in the cytosol. acetaldehyde:NAD+ oxidoreductase (CoA-acetylating) (EC 1.2.1.10), encoded by bin2_SPAdes_re-assembly_contigs.fa_assembly.RAST.CDS.1666 or bin2_SPAdes_re-assembly_contigs.fa_assembly.RAST.CDS.1666.
- 2-Oxoglutarate + L-Phenylalanine ⇌ L-Glutamate + Phenylpyruvate in the cytosol. L-Phenylalanine:2-oxoglutarate aminotransferase (EC 2.6.1.1, 2.6.1.57, 2.6.1.9, 2.6.1.58, 2.6.1.5), encoded by bin2_SPAdes_re-assembly_contigs.fa_assembly.RAST.CDS.1662_mRNA and bin2_SPAdes_re-assembly_contigs.fa_assembly.RAST.CDS.1662.
Subsystem: Phenylalanine metabolism

- 2 Acetyl-CoA ⇌ CoA + Acetoacetyl-CoA in the cytosol. Acetyl-CoA:acetyl-CoA C-acetyltransferase (EC 2.3.1.9), encoded by (bin2_SPAdes_re-assembly_contigs.fa_assembly.RAST.CDS.2195 and bin2_SPAdes_re-assembly_contigs.fa_assembly.RAST.CDS.489) or (bin2_SPAdes_re-assembly_contigs.fa_assembly.RAST.CDS.2195 and bin2_SPAdes_re-assembly_contigs.fa_assembly.RAST.CDS.489).
Subsystem: Fatty Acid Degradation

- H2O + ATP + Selenomethionine → Phosphate + PPi + H+ + Se-Adenosylselenomethionine in the cytosol. ATP:L-selenomethione S-adenosyltransferase (EC 2.5.1.6), encoded by bin2_SPAdes_re-assembly_contigs.fa_assembly.RAST.CDS.382 and bin2_SPAdes_re-assembly_contigs.fa_assembly.RAST.CDS.382_mRNA.
Subsystem: Selenoamino acid metabolism

- H+ [extracellular space] + Thymidine [extracellular space] ⇌ H+ [cytosol] + Thymidine [cytosol]. Transport of thymidine, extracellular, encoded by bin2_SPAdes_re-assembly_contigs.fa_assembly.RAST.CDS.1314_mRNA and bin2_SPAdes_re-assembly_contigs.fa_assembly.RAST.CDS.1314.
Subsystem: Transport, periplasmatic

- UDP-N-acetyl-D-mannosamine + Undecaprenyl diphospho N-acetyl-glucosamine ⇌ UDP + N-Acetyl-beta-D-mannosaminyl-1,4-N-acetyl-D- glucosaminyldiphosphoundecaprenol in the cytosol. UDP-N-acetyl-D-mannosamine:N-acetyl-beta-D-glucosaminyldiphosphoundecaprenol beta-1,4-N-acetylmannosaminyltransferase (EC 2.4.1.187), encoded by bin2_SPAdes_re-assembly_contigs.fa_assembly.RAST.CDS.2174_mRNA and bin2_SPAdes_re-assembly_contigs.fa_assembly.RAST.CDS.2174.
Subsystem: poly(ribitol phosphate) wall teichoic acid biosynthesis I (B. subtilis)

- ATP + Riboflavin ⇌ ADP + FMN + H+ in the cytosol. ATP:riboflavin 5'-phosphotransferase (EC 2.7.1.26), encoded by bin2_SPAdes_re-assembly_contigs.fa_assembly.RAST.CDS.2017.
- ATP + FMN → PPi + FAD in the cytosol. ATP:FMN adenylyltransferase (EC 2.7.7.2), encoded by bin2_SPAdes_re-assembly_contigs.fa_assembly.RAST.CDS.2017.
Subsystem: Riboflavin metabolism

- ATP + NH3 + Undecaprenyl-diphospho-N-acetylmuramoyl-(N-acetylglucosamine)-L-alanyl-D-glutamyl-L-lysyl-D-alanyl-D-alanine → ADP + Phosphate + H+ + Undecaprenyl-diphospho-N-acetylmuramoyl-(N-acetylglucosamine)-L-alanyl-D-glutaminyl-L-lysyl-D-alanyl-D-alanine in the cytosol. Undecaprenyl-diphospho-N-acetylmuramoyl-(N-acetylglucosamine)- (EC 6.3.1.2), encoded by bin2_SPAdes_re-assembly_contigs.fa_assembly.RAST.CDS.820_mRNA and bin2_SPAdes_re-assembly_contigs.fa_assembly.RAST.CDS.820.
Subsystem: Peptidoglycan Metabolism

- ATP + Lipoate → PPi + Lipoyl-AMP in the cytosol. ATP:lipoate adenylyltransferase (EC 2.7.7.63), encoded by bin2_SPAdes_re-assembly_contigs.fa_assembly.RAST.CDS.1986 and bin2_SPAdes_re-assembly_contigs.fa_assembly.RAST.CDS.1986_mRNA.
- ATP + (R)-Lipoic acid → PPi + Lipoyl-AMP in the cytosol. ATP:lipoate adenylyltransferase (EC 2.7.7.63), encoded by bin2_SPAdes_re-assembly_contigs.fa_assembly.RAST.CDS.1986 and bin2_SPAdes_re-assembly_contigs.fa_assembly.RAST.CDS.1986_mRNA.
Subsystem: Lipoic acid metabolism

- H2O + two linked disacharide pentapeptide and tetrapeptide murein units (uncrosslinked, middle of chain) ⇌ D-Alanine + two linked disacharide tetrapeptide murein units (uncrosslinked, middle of chain) in the cytosol. murein D,D-carboxypeptidase (murein5p4p) (periplasm) (EC 3.4.16.4), encoded by bin2_SPAdes_re-assembly_contigs.fa_assembly.RAST.CDS.1630_mRNA and bin2_SPAdes_re-assembly_contigs.fa_assembly.RAST.CDS.1339 and bin2_SPAdes_re-assembly_contigs.fa_assembly.RAST.CDS.1339_mRNA and bin2_SPAdes_re-assembly_contigs.fa_assembly.RAST.CDS.1630.
- H2O + two disacharide linked murein units, pentapeptide crosslinked tetrapeptide (A2pm->D-ala) (middle of chain) ⇌ D-Alanine + two disacharide linked murein units, tetrapeptide corsslinked tetrapeptide (A2pm->D-ala) (middle of chain) in the cytosol. murein D,D-carboxypeptidase (murein5px4p) (periplasm) (EC 3.4.16.4), encoded by bin2_SPAdes_re-assembly_contigs.fa_assembly.RAST.CDS.1630_mRNA and bin2_SPAdes_re-assembly_contigs.fa_assembly.RAST.CDS.1339 and bin2_SPAdes_re-assembly_contigs.fa_assembly.RAST.CDS.1339_mRNA and bin2_SPAdes_re-assembly_contigs.fa_assembly.RAST.CDS.1630.
Subsystem: Murein Biosynthesis

- ATP + BIOT → PPi + Biotinyl-5-AMP in the cytosol. Biotin:CoA ligase (AMP-forming) (EC 6.3.4.10, 6.3.4.11, 6.3.4.9, 6.2.1.11, 6.3.4.15), encoded by bin2_SPAdes_re-assembly_contigs.fa_assembly.RAST.CDS.964.
- Biotinyl-5-AMP + Apo-[carboxylase] ⇌ AMP + H+ + Holo-[carboxylase] in the cytosol. Biotinyl-5'-AMP:apo-[carboxylase] ligase (AMP-forming) (EC 6.3.4.10, 6.3.4.9, 6.3.4.11, 6.3.4.15), encoded by bin2_SPAdes_re-assembly_contigs.fa_assembly.RAST.CDS.964.
Subsystem: Biotin metabolism

- O2 + H2O2 → 2 H+ + 2 O2- in the cytosol. Superoxide:superoxide oxidoreductase (EC 1.15.1.1), encoded by (bin2_SPAdes_re-assembly_contigs.fa_assembly.RAST.CDS.726_mRNA and bin2_SPAdes_re-assembly_contigs.fa_assembly.RAST.CDS.726) or (bin2_SPAdes_re-assembly_contigs.fa_assembly.RAST.CDS.65_mRNA and bin2_SPAdes_re-assembly_contigs.fa_assembly.RAST.CDS.65).
Subsystem: superoxide radicals degradation

- Acetate + Butyryl-CoA → Acetyl-CoA + Butyrate in the cytosol. Butanoyl-CoA:acetate CoA-transferase (EC 2.8.3.8), encoded by (bin2_SPAdes_re-assembly_contigs.fa_assembly.RAST.CDS.479_mRNA and bin2_SPAdes_re-assembly_contigs.fa_assembly.RAST.CDS.479) or (bin2_SPAdes_re-assembly_contigs.fa_assembly.RAST.CDS.488_mRNA and bin2_SPAdes_re-assembly_contigs.fa_assembly.RAST.CDS.488).
- ATP + CoA + Acetoacetate → PPi + AMP + H+ + Acetoacetyl-CoA in the cytosol. Acetoacetate:CoA ligase (AMP-forming) (EC 6.2.1.16), encoded by bin2_SPAdes_re-assembly_contigs.fa_assembly.RAST.CDS.87_mRNA and bin2_SPAdes_re-assembly_contigs.fa_assembly.RAST.CDS.493_mRNA and bin2_SPAdes_re-assembly_contigs.fa_assembly.RAST.CDS.1813 and bin2_SPAdes_re-assembly_contigs.fa_assembly.RAST.CDS.1813_mRNA and bin2_SPAdes_re-assembly_contigs.fa_assembly.RAST.CDS.493 and bin2_SPAdes_re-assembly_contigs.fa_assembly.RAST.CDS.1644 and bin2_SPAdes_re-assembly_contigs.fa_assembly.RAST.CDS.1644_mRNA and bin2_SPAdes_re-assembly_contigs.fa_assembly.RAST.CDS.87.
Subsystem: Butanoate metabolism

- L-Aspartate [extracellular space] + H+ [extracellular space] ⇌ L-Aspartate [cytosol] + H+ [cytosol]. Aspartate-H+ symport, encoded by bin2_SPAdes_re-assembly_contigs.fa_assembly.RAST.CDS.1893 and bin2_SPAdes_re-assembly_contigs.fa_assembly.RAST.CDS.1363.
Subsystem: Transport, Vacuolar

- H2O + NAD + NH3 ⇌ NADH + 2 H+ + Hydroxylamine in the cytosol. ammonia:NAD+ oxidoreductase (EC 1.7.1.10, 1.7.99.1), encoded by bin2_SPAdes_re-assembly_contigs.fa_assembly.RAST.CDS.1137 and bin2_SPAdes_re-assembly_contigs.fa_assembly.RAST.CDS.1137_mRNA.
- 2 H+ + Carbamate → CO2 + NH3 in the cytosol. carbamate hydro-lyase (EC 4.2.1.104, 3.5.1.110), no gene assigned.
Subsystem: Nitrogen metabolism

- Fumarate + Menaquinol 8 ⇌ Succinate + Menaquinone 8 in the cytosol. fumarate reductase (EC 1.3.99.1), encoded by bin2_SPAdes_re-assembly_contigs.fa_assembly.RAST.CDS.97 and bin2_SPAdes_re-assembly_contigs.fa_assembly.RAST.CDS.96 and bin2_SPAdes_re-assembly_contigs.fa_assembly.RAST.CDS.96_mRNA and bin2_SPAdes_re-assembly_contigs.fa_assembly.RAST.CDS.97_mRNA.
- Fumarate + 2-Demethylmenaquinol 8 ⇌ Succinate + 2-Demethylmenaquinone 8 in the cytosol. fumarate reductase (EC 1.3.99.1), encoded by bin2_SPAdes_re-assembly_contigs.fa_assembly.RAST.CDS.97 and bin2_SPAdes_re-assembly_contigs.fa_assembly.RAST.CDS.96 and bin2_SPAdes_re-assembly_contigs.fa_assembly.RAST.CDS.96_mRNA and bin2_SPAdes_re-assembly_contigs.fa_assembly.RAST.CDS.97_mRNA.
Subsystem: Citric Acid Cycle

- H2O + NAD + Glyoxalate ⇌ NADH + 2 H+ + Oxalate in the cytosol. aldehyde dehydrogenase (glyoxylate, NAD), encoded by bin2_SPAdes_re-assembly_contigs.fa_assembly.RAST.CDS.298 and bin2_SPAdes_re-assembly_contigs.fa_assembly.RAST.CDS.298_mRNA.
- H2O + 2-Phosphoglycolate → Phosphate + Glycolate in the cytosol. 2-Phosphoglycolate phosphohydrolase (EC 3.1.3.18), encoded by bin2_SPAdes_re-assembly_contigs.fa_assembly.RAST.CDS.1159 and bin2_SPAdes_re-assembly_contigs.fa_assembly.RAST.CDS.1159_mRNA.
Subsystem: Glyoxylate and dicarboxylate metabolism

- Isopentenyldiphosphate + Farnesyldiphosphate → PPi + H+ + trans,trans,cis-Geranylgeranyl diphosphate in the cytosol. Farnesyl diphosphate:Isopentenyl diphosphate farnesyl cistransferase (EC 2.5.1.-), encoded by bin2_SPAdes_re-assembly_contigs.fa_assembly.RAST.CDS.2055 and bin2_SPAdes_re-assembly_contigs.fa_assembly.RAST.CDS.2055_mRNA.
Subsystem: rubber biosynthesis

- H2O + L-Tryptophan → NH3 + Pyruvate + indol in the cytosol. L-tryptophan indole-lyase (deaminating; pyruvate-forming) (EC 4.1.99.1), encoded by bin2_SPAdes_re-assembly_contigs.fa_assembly.RAST.CDS.357 and bin2_SPAdes_re-assembly_contigs.fa_assembly.RAST.CDS.357_mRNA.
- 2-Amino-3-carboxymuconate semialdehyde → H2O + Quinolinate in the cytosol. rxn02989, no gene assigned.
Subsystem: Tryptophan metabolism

- H2O + Adenosine 3-5-bisphosphate → Phosphate + AMP in the cytosol. Adenosine 3',5'-bisphosphate 3'-phosphohydrolase (EC 3.1.3.7), encoded by bin2_SPAdes_re-assembly_contigs.fa_assembly.RAST.CDS.987_mRNA and bin2_SPAdes_re-assembly_contigs.fa_assembly.RAST.CDS.987.
Subsystem: Cysteine Metabolism

- ATP + CoA + hexadecenoate → PPi + AMP + Hexadecenoyl-CoA in the cytosol. fatty-acid--CoA ligase (hexadecenoate), peroxisomal, encoded by bin2_SPAdes_re-assembly_contigs.fa_assembly.RAST.CDS.87_mRNA and bin2_SPAdes_re-assembly_contigs.fa_assembly.RAST.CDS.493_mRNA and bin2_SPAdes_re-assembly_contigs.fa_assembly.RAST.CDS.1813 and bin2_SPAdes_re-assembly_contigs.fa_assembly.RAST.CDS.1813_mRNA and bin2_SPAdes_re-assembly_contigs.fa_assembly.RAST.CDS.493 and bin2_SPAdes_re-assembly_contigs.fa_assembly.RAST.CDS.1644 and bin2_SPAdes_re-assembly_contigs.fa_assembly.RAST.CDS.1644_mRNA and bin2_SPAdes_re-assembly_contigs.fa_assembly.RAST.CDS.87.
- ATP + CoA + octadecenoate → PPi + AMP + Octadecenoyl-CoA in the cytosol. fatty-acid--CoA ligase (octadecenoate), encoded by bin2_SPAdes_re-assembly_contigs.fa_assembly.RAST.CDS.87_mRNA and bin2_SPAdes_re-assembly_contigs.fa_assembly.RAST.CDS.493_mRNA and bin2_SPAdes_re-assembly_contigs.fa_assembly.RAST.CDS.1813 and bin2_SPAdes_re-assembly_contigs.fa_assembly.RAST.CDS.1813_mRNA and bin2_SPAdes_re-assembly_contigs.fa_assembly.RAST.CDS.493 and bin2_SPAdes_re-assembly_contigs.fa_assembly.RAST.CDS.1644 and bin2_SPAdes_re-assembly_contigs.fa_assembly.RAST.CDS.1644_mRNA and bin2_SPAdes_re-assembly_contigs.fa_assembly.RAST.CDS.87.
Subsystem: Fatty acid activation

- H2O + L-Methionine + trdox ⇌ trdrd + L-Methionine (R)-S-oxide in the cytosol. L-methionine:thioredoxin-disulfide S-oxidoreductase [L-methionine (R)-S-oxide-forming] (EC 1.8.4.14), encoded by bin2_SPAdes_re-assembly_contigs.fa_assembly.RAST.CDS.1918_mRNA and bin2_SPAdes_re-assembly_contigs.fa_assembly.RAST.CDS.1918.
Subsystem: Methionine Metabolism

- D-Lactate + Ubiquinone-8 → Pyruvate + Ubiquinol-8 in the cytosol. D-lactate dehydrogenase (EC 1.1.2.4, 1.1.-.-, 1.1.5.-), encoded by bin2_SPAdes_re-assembly_contigs.fa_assembly.RAST.CDS.558 and bin2_SPAdes_re-assembly_contigs.fa_assembly.RAST.CDS.558_mRNA.
Subsystem: superpathway of methylglyoxal degradation

- NADH + H+ + Ubiquinone-8 → NAD + Ubiquinol-8 in the cytosol. dihydronicotinamide adenine dinucleotide-coenzyme Q reductase (EC 1.6.5.3, 1.6.5.9, 1.6.5.2), encoded by bin2_SPAdes_re-assembly_contigs.fa_assembly.RAST.CDS.1677 and bin2_SPAdes_re-assembly_contigs.fa_assembly.RAST.CDS.1677_mRNA.
- Succinate + Ubiquinone-8 → Fumarate + Ubiquinol-8 in the cytosol. fumarate reductase complex (i.e. FRD, involved in anaerobic respiration, repressed in aerobic respiration) (EC 1.3.99.1, 1.3.5.1), encoded by bin2_SPAdes_re-assembly_contigs.fa_assembly.RAST.CDS.97_mRNA and bin2_SPAdes_re-assembly_contigs.fa_assembly.RAST.CDS.96 and bin2_SPAdes_re-assembly_contigs.fa_assembly.RAST.CDS.165_mRNA and bin2_SPAdes_re-assembly_contigs.fa_assembly.RAST.CDS.96_mRNA and bin2_SPAdes_re-assembly_contigs.fa_assembly.RAST.CDS.165 and bin2_SPAdes_re-assembly_contigs.fa_assembly.RAST.CDS.97.
Subsystem: aerobic respiration I (cytochrome c)

- 3-phosphoadenylylsulfate + trdrd → Adenosine 3-5-bisphosphate + H+ + Sulfite + trdox in the cytosol. adenosine 3',5'-bisphosphate,sulfite:oxidized-thioredoxin oxidoreductase (3'-phosphoadenosine-5'-phosphosulfate -forming) (EC 1.8.4.8), encoded by bin2_SPAdes_re-assembly_contigs.fa_assembly.RAST.CDS.1122 and bin2_SPAdes_re-assembly_contigs.fa_assembly.RAST.CDS.149.
Subsystem: Sulfur metabolism

- NADP + H2 → NADPH + H+ in the cytosol. hydrogen:NADP+ oxidoreductase (EC 1.12.1.3), encoded by bin2_SPAdes_re-assembly_contigs.fa_assembly.RAST.CDS.970_mRNA and bin2_SPAdes_re-assembly_contigs.fa_assembly.RAST.CDS.970.
Subsystem: hydrogen oxidation III (anaerobic, NADP)

- H2O + ATP + Selenide → Phosphate + AMP + 2 H+ + Selenophosphate in the cytosol. ATP:selenide, water phosphotransferase (EC 2.7.9.3), encoded by bin2_SPAdes_re-assembly_contigs.fa_assembly.RAST.CDS.216_mRNA and bin2_SPAdes_re-assembly_contigs.fa_assembly.RAST.CDS.216.
Subsystem: Selenocompound metabolism

- ATP + CoA + ocdca → PPi + AMP + H+ + strcoa in the cytosol. acyl-coenzyme A ligase (EC 6.2.1.3), encoded by bin2_SPAdes_re-assembly_contigs.fa_assembly.RAST.CDS.87_mRNA and bin2_SPAdes_re-assembly_contigs.fa_assembly.RAST.CDS.493_mRNA and bin2_SPAdes_re-assembly_contigs.fa_assembly.RAST.CDS.1813 and bin2_SPAdes_re-assembly_contigs.fa_assembly.RAST.CDS.1813_mRNA and bin2_SPAdes_re-assembly_contigs.fa_assembly.RAST.CDS.493 and bin2_SPAdes_re-assembly_contigs.fa_assembly.RAST.CDS.1644 and bin2_SPAdes_re-assembly_contigs.fa_assembly.RAST.CDS.1644_mRNA and bin2_SPAdes_re-assembly_contigs.fa_assembly.RAST.CDS.87.
- ATP + CoA + Myristic acid → PPi + AMP + H+ + Myristoyl-CoA in the cytosol. acyl-coenzyme A ligase (EC 6.2.1.3), encoded by bin2_SPAdes_re-assembly_contigs.fa_assembly.RAST.CDS.87_mRNA and bin2_SPAdes_re-assembly_contigs.fa_assembly.RAST.CDS.493_mRNA and bin2_SPAdes_re-assembly_contigs.fa_assembly.RAST.CDS.1813 and bin2_SPAdes_re-assembly_contigs.fa_assembly.RAST.CDS.1813_mRNA and bin2_SPAdes_re-assembly_contigs.fa_assembly.RAST.CDS.493 and bin2_SPAdes_re-assembly_contigs.fa_assembly.RAST.CDS.1644 and bin2_SPAdes_re-assembly_contigs.fa_assembly.RAST.CDS.1644_mRNA and bin2_SPAdes_re-assembly_contigs.fa_assembly.RAST.CDS.87.
Subsystem: long-chain fatty acid activation

- FAD + Succinate + H+ → Fumarate + FADH2 in the cytosol. Succinate:(acceptor) oxidoreductase (EC 1.3.99.1), encoded by bin2_SPAdes_re-assembly_contigs.fa_assembly.RAST.CDS.97 and bin2_SPAdes_re-assembly_contigs.fa_assembly.RAST.CDS.96 and bin2_SPAdes_re-assembly_contigs.fa_assembly.RAST.CDS.96_mRNA and bin2_SPAdes_re-assembly_contigs.fa_assembly.RAST.CDS.97_mRNA.
Subsystem: Carbon fixation pathways in prokaryotes

- UDP-glucose + D-glucose-6-phosphate ⇌ UDP + Trehalose 6-phosphate in the cytosol. UDPglucose:D-glucose-6-phosphate 1-alpha-D-glucosyltransferase (EC 2.4.1.15), encoded by bin2_SPAdes_re-assembly_contigs.fa_assembly.RAST.CDS.67.
Subsystem: trehalose biosynthesis I

- AMP + Triphosphate ⇌ ADP + PPi in the cytosol. adenylate kinase (Inorganic triphosphate), encoded by bin2_SPAdes_re-assembly_contigs.fa_assembly.RAST.CDS.1989_mRNA and bin2_SPAdes_re-assembly_contigs.fa_assembly.RAST.CDS.1989.
Subsystem: Nucleotide Metabolism

- NADH + 2 H+ + beta-Alanine ⇌ H2O + NAD + 3-Aminopropanal in the cytosol. 3-aminopropanal:NAD+ oxidoreductase (EC 1.2.1.19, 1.2.1.3, 1.2.1.-, 1.2.1.5), encoded by bin2_SPAdes_re-assembly_contigs.fa_assembly.RAST.CDS.298 and bin2_SPAdes_re-assembly_contigs.fa_assembly.RAST.CDS.298_mRNA.
Subsystem: beta-Alanine metabolism

- H2O + 4-Nitrophenyl phosphate → Phosphate + PNP in the cytosol. 4-Nitrophenyl phosphate phosphohydrolase (EC 3.1.3.1, 3.1.3.41, 3.1.3.2), encoded by bin2_SPAdes_re-assembly_contigs.fa_assembly.RAST.CDS.1452 and bin2_SPAdes_re-assembly_contigs.fa_assembly.RAST.CDS.1865 and bin2_SPAdes_re-assembly_contigs.fa_assembly.RAST.CDS.1452_mRNA and bin2_SPAdes_re-assembly_contigs.fa_assembly.RAST.CDS.1865_mRNA.
Subsystem: Aminobenzoate degradation

- S-Dihydroorotate + Ubiquinone-8 → Orotate + Ubiquinol-8 in the cytosol. (S)-dihydroorotate:quinone oxidoreductase (EC 1.3.3.1, 1.3.5.2), encoded by bin2_SPAdes_re-assembly_contigs.fa_assembly.RAST.CDS.475_mRNA and bin2_SPAdes_re-assembly_contigs.fa_assembly.RAST.CDS.475.
Subsystem: superpathway of histidine, purine, and pyrimidine biosynthesis

- ATP + Decanoate + ACP → PPi + AMP + H+ + Decanoyl-ACP in the cytosol. acyl-[acyl-carrier-protein] synthetase  (n-C10:0) (EC 6.2.1.20), encoded by bin2_SPAdes_re-assembly_contigs.fa_assembly.RAST.CDS.1272_mRNA and bin2_SPAdes_re-assembly_contigs.fa_assembly.RAST.CDS.533 and bin2_SPAdes_re-assembly_contigs.fa_assembly.RAST.CDS.533_mRNA and bin2_SPAdes_re-assembly_contigs.fa_assembly.RAST.CDS.539_mRNA and bin2_SPAdes_re-assembly_contigs.fa_assembly.RAST.CDS.539 and bin2_SPAdes_re-assembly_contigs.fa_assembly.RAST.CDS.1272.
Subsystem: 9-decynoate biosynthesis

- L-alanine-D-glutamate ⇌ L-alanine-L-glutamate in the cytosol. L-alanyl-gamma-glutamate epimerase (EC 5.1.1.-, 5.1.1.20), encoded by bin2_SPAdes_re-assembly_contigs.fa_assembly.RAST.CDS.1366 and bin2_SPAdes_re-assembly_contigs.fa_assembly.RAST.CDS.1366_mRNA.
Subsystem: muropeptide degradation

- ATP + Sedoheptulose7-phosphate → ADP + H+ + Sedoheptulose 1,7-bisphosphate in the cytosol. ATP:Sedoheptulose 7-phosphate 1-phosphotransferase (EC 2.7.1.11), encoded by bin2_SPAdes_re-assembly_contigs.fa_assembly.RAST.CDS.443_mRNA and bin2_SPAdes_re-assembly_contigs.fa_assembly.RAST.CDS.443.
Subsystem: sedoheptulose bisphosphate bypass

- H2O + TTP → PPi + 2 H+ + dTMP in the cytosol. Nucleoside triphosphate pyrophosphorylase (dttp) (EC 3.6.1.-), encoded by bin2_SPAdes_re-assembly_contigs.fa_assembly.RAST.CDS.979 and bin2_SPAdes_re-assembly_contigs.fa_assembly.RAST.CDS.979_mRNA.
- H2O + ATP + H+ → NH3 + ITP in the cytosol. ATP aminohydrolase (EC 3.5.4.18), no gene assigned.
Subsystem: Nucleotide Salvage Pathway

- L-Serine + H+ + Palmitoyl-CoA → CoA + CO2 + 3-Dehydrosphinganine in the cytosol. Palmitoyl-CoA:L-serine C-palmitoyltransferase (decarboxylating) (EC 2.3.1.50), encoded by bin2_SPAdes_re-assembly_contigs.fa_assembly.RAST.CDS.2231_mRNA and bin2_SPAdes_re-assembly_contigs.fa_assembly.RAST.CDS.2231.
Subsystem: Sphingolipid metabolism

- H2O + (8S)-3',8-cyclo-7,8-dihydroguanosine 5'-triphosphate ⇌ PPi + 8-amino-2,12,12-trihydroxy-4,4a,5a,6,9,10,11,11a,12,12a-decahydro-[1,3,2]dioxaphosphinino[4',5':5,6]pyrano[3,2-g]pteridine 2-oxide in the cytosol. [c0] (EC 4.6.1.17), encoded by bin2_SPAdes_re-assembly_contigs.fa_assembly.RAST.CDS.455 and bin2_SPAdes_re-assembly_contigs.fa_assembly.RAST.CDS.455_mRNA.
- H+ + Molybdate + 5'-O-{[({[(5aR,8R,9aR)-2-amino-4-oxo-6-sulfanyl-7-sulfido-3,5,5a,8,9a,10-hexahydro-4H-pyrano[3,2-g]pteridin-8-yl]methoxy}phosphinato)oxy]phosphinato}adenosine → H2O + AMP + Mo-molybdopterin in the cytosol. adenylyl-molybdopterin:molybdate molybdate transferase (AMP-forming) (EC 2.10.1.1), encoded by bin2_SPAdes_re-assembly_contigs.fa_assembly.RAST.CDS.457 and bin2_SPAdes_re-assembly_contigs.fa_assembly.RAST.CDS.457_mRNA.
Subsystem: molybdenum cofactor biosynthesis

- ATP + C-terminal Gly-Gly residue → PPi + Adenylated-ThiS-Proteins in the cytosol. ATP:[ThiS] adenylyltransferase (EC 2.7.7.73), encoded by bin2_SPAdes_re-assembly_contigs.fa_assembly.RAST.CDS.463 and bin2_SPAdes_re-assembly_contigs.fa_assembly.RAST.CDS.463_mRNA.
Subsystem: thiazole biosynthesis II (aerobic bacteria)

- H2O + H+ + 5-Methylthioadenosine ⇌ NH3 + 5'-Deoxy-5'-methylthioinosine in the cytosol. S-methyl-5'-thioadenosine amidohydrolase (EC 3.5.4.31), encoded by bin2_SPAdes_re-assembly_contigs.fa_assembly.RAST.CDS.1897 or bin2_SPAdes_re-assembly_contigs.fa_assembly.RAST.CDS.1897.
Subsystem: S-methyl-5'-thioadenosine degradation III

- NADP + (2R)-2,3-dihydroxy-3-methylbutanoate ⇌ NADPH + H+ + (2S)-2-hydroxy-2-methyl-3-oxobutanoate in the cytosol. (R)-2,3-Dihydroxy-3-methylbutanoate:NADP+ oxidoreductase (isomerizing) (EC 1.1.1.86), encoded by bin2_SPAdes_re-assembly_contigs.fa_assembly.RAST.CDS.816_mRNA and bin2_SPAdes_re-assembly_contigs.fa_assembly.RAST.CDS.816.
Subsystem: superpathway of branched chain amino acid biosynthesis

- H2O [cytosol] + ATP [cytosol] + tungstate [extracellular space] → ADP [cytosol] + Phosphate [cytosol] + H+ [cytosol] + tungstate [cytosol]. tungstate transport via ABC system (periplasm) (EC 7.3.2.g), encoded by bin2_SPAdes_re-assembly_contigs.fa_assembly.RAST.CDS.460 and bin2_SPAdes_re-assembly_contigs.fa_assembly.RAST.CDS.460_mRNA.
Subsystem: bis(tungstenpterin) cofactor biosynthesis

- Fe2+ [cytosol] ⇌ Fe2+ [extracellular space]. iron (II) transport via diffusion (extracellular to periplasm), encoded by bin2_SPAdes_re-assembly_contigs.fa_assembly.RAST.CDS.2239 and bin2_SPAdes_re-assembly_contigs.fa_assembly.RAST.CDS.2239_mRNA and bin2_SPAdes_re-assembly_contigs.fa_assembly.RAST.CDS.1701.
Subsystem: Transport, Mitochondrial

- ADP [cytosol] + Phosphate [cytosol] + 4 H+ [extracellular space] ⇌ H2O [cytosol] + ATP [cytosol] + 3 H+ [cytosol]. F(1)-ATPase (EC 3.6.3.14, 7.1.2.2), encoded by bin2_SPAdes_re-assembly_contigs.fa_assembly.RAST.CDS.1974_mRNA and bin2_SPAdes_re-assembly_contigs.fa_assembly.RAST.CDS.1978 and bin2_SPAdes_re-assembly_contigs.fa_assembly.RAST.CDS.1975 and bin2_SPAdes_re-assembly_contigs.fa_assembly.RAST.CDS.1971_mRNA and bin2_SPAdes_re-assembly_contigs.fa_assembly.RAST.CDS.1979_mRNA and bin2_SPAdes_re-assembly_contigs.fa_assembly.RAST.CDS.1976_mRNA and bin2_SPAdes_re-assembly_contigs.fa_assembly.RAST.CDS.1974 and bin2_SPAdes_re-assembly_contigs.fa_assembly.RAST.CDS.1975_mRNA and bin2_SPAdes_re-assembly_contigs.fa_assembly.RAST.CDS.1979 and bin2_SPAdes_re-assembly_contigs.fa_assembly.RAST.CDS.1971 and bin2_SPAdes_re-assembly_contigs.fa_assembly.RAST.CDS.1976 and bin2_SPAdes_re-assembly_contigs.fa_assembly.RAST.CDS.1978_mRNA.
Subsystem: ATP biosynthesis

- H2O + 1-Hydroxy-2-methyl-2-butenyl 4-diphosphate + Oxidized-flavodoxins ⇌ 2 H+ + 2-C-methyl-D-erythritol2-4-cyclodiphosphate + Reduced-flavodoxins in the cytosol. [c0] (EC 1.17.7.3), encoded by bin2_SPAdes_re-assembly_contigs.fa_assembly.RAST.CDS.613 and bin2_SPAdes_re-assembly_contigs.fa_assembly.RAST.CDS.613_mRNA.
Subsystem: methylerythritol phosphate pathway I

- UDP-2-acetamido-2,6-dideoxy-beta-L-talose ⇌ UDP-2-acetamido-2,6-dideoxy-L-galactose(2-) in the cytosol. UDP-2-acetamido-2,6-dideoxy-beta-L-talose 2-epimerase (EC 5.1.3.28), encoded by bin2_SPAdes_re-assembly_contigs.fa_assembly.RAST.CDS.2271_mRNA and bin2_SPAdes_re-assembly_contigs.fa_assembly.RAST.CDS.2271.
Subsystem: UDP-N-acetyl-beta-L-fucosamine biosynthesis

- H2O + NAD + Glyceraldehyde3-phosphate → NADH + 2 H+ + 3-Phosphoglycerate in the cytosol. RXN-3443 (EC 1.2.1.3), encoded by bin2_SPAdes_re-assembly_contigs.fa_assembly.RAST.CDS.298 and bin2_SPAdes_re-assembly_contigs.fa_assembly.RAST.CDS.298_mRNA.
Subsystem: Entner-Doudoroff pathway III (semi-phosphorylative)

- NADP + Red-Thioredoxin ⇌ NADPH + H+ + Ox-Thioredoxin in the cytosol. NADPH-thioredoxin reductase (EC 1.8.1.9), encoded by bin2_SPAdes_re-assembly_contigs.fa_assembly.RAST.CDS.2065_mRNA and bin2_SPAdes_re-assembly_contigs.fa_assembly.RAST.CDS.2065.
Subsystem: thioredoxin pathway

- Phosphate + Maltotetraose ⇌ Glucose-1-phosphate + Amylotriose in the cytosol. maltodextrin phosphorylase (EC 2.4.1.1), encoded by bin2_SPAdes_re-assembly_contigs.fa_assembly.RAST.CDS.2016 and bin2_SPAdes_re-assembly_contigs.fa_assembly.RAST.CDS.2016_mRNA.
Subsystem: glycogen degradation I

- L-Cysteine + Sulfur-Carrier-Proteins-ThiI → L-Alanine + C15812 in the cytosol. cysteine:[ThiI sulfur-carrier protein]-L-cysteine sulfurtransferase desulfurase, encoded by bin2_SPAdes_re-assembly_contigs.fa_assembly.RAST.CDS.83.
Subsystem: thiazole component of thiamine diphosphate biosynthesis I

- H2O [extracellular space] ⇌ H2O [cytosol]. H2Ot5, no gene assigned.
Subsystem: Transport, Peroxisomal

- H+ + L-2-Amino-acetoacetate → CO2 + Aminoacetone in the cytosol. L-2-amino-3-oxobutanoate decarboxylation (spontaneous), no gene assigned.
Subsystem: aminopropanol phosphate biosynthesis II

- CO2 [extracellular space] ⇌ CO2 [cytosol]. CO2 transporter via diffusion, no gene assigned.
Subsystem: Transport, Nuclear

- H2O2 + 2-Oxo-6-aminocaproate → H2O + CO2 + 5-Aminopentanoate in the cytosol. RXN-8243, no gene assigned.
Subsystem: L-lysine degradation VII

- Pyruvate + L-Aspartate4-semialdehyde → Dihydrodipicolinate + 2 H2O + H+ in the cytosol. L-Aspartate-4-semialdehyde hydro-lyase (adding pyruvate and cyclizing) (EC 4.2.1.52), no gene assigned.
Subsystem: L-lysine biosynthesis I

- all-trans-Hexaprenyl diphosphate + Isopentenyldiphosphate → PPi + H+ + all-trans-Heptaprenyl diphosphate in the cytosol. trans-hexaprenyltranstransferase (EC 2.5.1.30, 2.5.1.-), no gene assigned.
Subsystem: Teichoic acid biosynthesis

- Glycerol-3-phosphate + strcoa → CoA + 1-octadecanoyl-sn-glycerol 3-phosphate in the cytosol. acyl-CoA:sn-glycerol-3-phosphate 1-O-acyltransferase (EC 2.3.1.15), no gene assigned.
Subsystem: superpathway of phospholipid biosynthesis I (bacteria)

- Isopentenyldiphosphate + Geranylgeranyl diphosphate → pendp + PPi + H+ in the cytosol. geranylgeranyl-diphosphate:isopentenyl-diphosphate transtransferase (EC 2.5.1.81), no gene assigned.
Subsystem: ophiobolin F biosynthesis